The Consensus Genome-Scale Metabolic Model of Yeast (hongzhonglu/digital_cell_course): Arginine and proline metabolism
Organism: Saccharomyces cerevisiae S288C
24 reactions and 14 genes.

reaction | equation | compartment | EC | gene rule | PMID
r_0145: adenosylmethionine decarboxylase | H+ + S-adenosyl-L-methionine -> CO2 + S-adenosylmethioninamine | cytoplasm | 4.1.1.50 | SPE2 [YOL052C] | 3087344
r_1001: spermidine synthase | putrescine + S-adenosylmethioninamine -> 5'-S-methyl-5'-thioadenosine + H+ + spermidine | cytoplasm | 2.5.1.16 | SPE3 [YPR069C] | -
r_0331: deoxyhypusine synthase, cytosolic/mitochondrial | H2O [cytoplasm] + spermidine [cytoplasm] + ubiquinone-6 [mitochondrion] -> 4-aminobutanal [cytoplasm] + trimethylenediamine [cytoplasm] + ubiquinol-6 [mitochondrion] | several | 2.5.1.46 | DYS1 [YHR068W] | -
r_4292: 4-Aminobutyraldehyde:NAD+ oxidoreductase | 4-aminobutanal + H2O + NADP(+) <-> gamma-aminobutyrate + 2 H+ + NADPH | cytoplasm | 1.2.1.3 | HFD1 [YMR110C] | -
r_4293: 4-aminobutanal:NAD+ 1-oxidoreductase; 4-aminobutyraldehyde:NAD+ oxidoreductase | 4-aminobutanal + H2O + NAD -> gamma-aminobutyrate + 2 H+ + NADH | cytoplasm | 1.2.1.3 | HFD1 [YMR110C] | -
r_1002: spermine synthase | S-adenosylmethioninamine + spermidine -> 5'-S-methyl-5'-thioadenosine + H+ + spermine | cytoplasm | 2.5.1.22 | SPE4 [YLR146C] | -
r_0937: poylamine oxidase | H2O + oxygen + spermine -> 3-aminopropanal + hydrogen peroxide + spermidine | cytoplasm | 1.5.3.17 | FMS1 [YMR020W] | 12670477
r_2050: spermidine acetyltransferase | acetyl-CoA + spermidine -> CoA + H+ + N(1)-acetylspermidine | cytoplasm | - | - | -
r_1739: diamine transaminase | acetyl-CoA + spermine -> CoA + H+ + N(1)-acetylspermine | cytoplasm | - | PAA1 [YDR071C] | -
r_0201: Aminobutyraldehyde dehydrogenase | 4-aminobutanal + H2O + NAD -> gamma-aminobutyrate + 2 H+ + NADH | mitochondrion | 1.2.1.5 | ALD4 [YOR374W] | -
r_0681: L-erythro-4-hydroxyglutamate:2-oxoglutarate aminotransferase | 2-oxoglutarate + erythro-4-hydroxy-L-glutamic acid -> 4-hydroxy-2-oxoglutarate + L-glutamate | cytoplasm | 2.6.1.1 | AAT2 [YLR027C] | -
r_0468: glutamate 5-kinase | ATP + L-glutamate -> ADP + L-gamma-glutamyl phosphate | cytoplasm | 2.7.2.11 | PRO1 [YDR300C] | -
r_0473: glutamate-5-semialdehyde dehydrogenase | H+ + L-gamma-glutamyl phosphate + NADPH -> L-glutamic 5-semialdehyde + NADP(+) + phosphate | cytoplasm | 1.2.1.41 | PRO2 [YOR323C] | -
r_1887: L-glutamate 5-semialdehyde dehydratase | L-glutamic 5-semialdehyde <-> 1-pyrroline-5-carboxylate + H+ + H2O | cytoplasm | - | - | -
r_0957: pyrroline-5-carboxylate reductase | 1-pyrroline-5-carboxylate + 2 H+ + NADPH -> L-proline + NADP(+) | cytoplasm | 1.5.1.2 | PRO3 [YER023W] | -
r_0683: L-erythro-4-hydroxyglutamate:2-oxoglutarate aminotransferase | 2-oxoglutarate + erythro-4-hydroxy-L-glutamic acid -> 4-hydroxy-2-oxoglutarate + L-glutamate | peroxisome | 2.6.1.1 | AAT2 [YLR027C] | -
r_0817: ornithine decarboxylase | H+ + ornithine -> CO2 + putrescine | cytoplasm | 4.1.1.17 | SPE1 [YKL184W] | -
r_0819: ornithine transaminase | 2-oxoglutarate + ornithine -> L-glutamate + L-glutamic 5-semialdehyde | cytoplasm | 2.6.1.13 | CAR2 [YLR438W] | -
r_1871: L-1-pyrroline-3-hydroxy-5-carboxylate spontaneous conversion to L-4-hydroxyglutamate semialdehyde | 1-pyrroline-3-hydroxy-5-carboxylic acid + H+ + H2O -> L-4-hydroxyglutamic semialdehyde | mitochondrion | - | - | -
r_4302: N4-Acetylaminobutanal:NAD+ oxidoreductase | H2O + NAD + N4-Acetylaminobutanal <-> 2 H+ + NADH + 4-Acetamidobutanoate | cytoplasm | 1.2.1.3 | HFD1 [YMR110C] | -
r_4363: R07420 | N-phosphocreatine -> phosphate + creatinine | cytoplasm | - | - | -
r_4366: ATP:L-arginine Nomega-phosphotransferase | ADP + H+ + N(omega)-phospho-L-arginine <-> ATP + L-arginine | cytoplasm | 2.7.3.3 | - | -
r_0687: L-hydroxyproline reductase (NADP) | 1-pyrroline-3-hydroxy-5-carboxylic acid + 2 H+ + NADPH -> NADP(+) + trans-4-hydroxy-L-proline | cytoplasm | 1.5.1.2 | PRO3 [YER023W] | -
r_4760: trans-4-hydroxy-L-proline dehydrogenase | NAD + trans-4-hydroxy-L-proline <-> 1-pyrroline-3-hydroxy-5-carboxylic acid + 2 H+ + NADH | cytoplasm | 1.5.1.2 | PRO3 [YER023W] | -